Path2Models BMID000000140650: Caprolactam degradation
Organism: Chloroflexus aurantiacus (strain ATCC 29364 / DSM 637 / Y-400-fl)
2 reactions and 2 genes.
The model assigns no subsystems; reactions are grouped by the KEGG pathway of their KEGG reaction, so a group may be only a fragment of its pathway. Arrows are two-way because the pipeline did not curate directions.

- H2O + 2,3-didehydroadipoyl-CoA <=> 3-hydroxyadipyl-CoA in the intracellular. (3S)-3-hydroxyacyl-CoA hydro-lyase (EC 4.2.1.17), encoded by Chy400_0108.
- H(+) + NADH(2-) + 3-oxoadipyl-CoA(5-) <=> 3-hydroxyadipyl-CoA + NAD(+) in the intracellular. (S)-3-hydroxyacyl-CoA:NAD+ oxidoreductase (EC 1.1.1.157, 1.1.1.35), encoded by MetaCyc_GHIY_3526_MONOMER.

Genes: Chy400_0108, MetaCyc_GHIY_3526_MONOMER